CBS7960 (cdanielmachado/yeast_36_strains): Valine, leucine, and isoleucine metabolism
Organism: Saccharomyces cerevisiae S288C
20 reactions and 12 genes.
The model file names no subsystems; reactions are grouped by the subsystem or pathway that their identifiers have in BiGG, VMH, KEGG or MetaCyc, so a group may be only a fragment of its pathway.

- 2-Oxobutanoate + H+ + Pyruvate -> (S)-2-Aceto-2-hydroxybutanoate + CO2 in the mitochondria. 2 aceto 2 hydroxybutanoate synthase  mitochondrial (EC 2.2.1.6), encoded by ILV6 and ILV2.
- (S)-2-Aceto-2-hydroxybutanoate + H+ + Nicotinamide adenine dinucleotide phosphate - reduced -> (R)-2,3-Dihydroxy-3-methylpentanoate + Nicotinamide adenine dinucleotide phosphate in the mitochondria. Ketol acid reductoisomerase  2 Aceto 2 hydroxybutanoate   mitochondrial (EC 1.1.1.86), encoded by ILV5.
- (R)-2,3-Dihydroxy-3-methylpentanoate -> (S)-3-Methyl-2-oxopentanoate + H2O in the mitochondria. Dihydroxy acid dehydratase  2 3 dihydroxy 3 methylpentanoate   mitochondrial (EC 4.2.1.9), encoded by ILV3.
- 2-Oxoglutarate + L-Isoleucine <-> (S)-3-Methyl-2-oxopentanoate + L-Glutamate in the mitochondria. Isoleucine transaminase  mitochondrial (EC 2.6.1.42), encoded by BAT1.
- 2-Oxoglutarate + L-Leucine <-> 4-Methyl-2-oxopentanoate + L-Glutamate in the mitochondria. Leucine transaminase  mitochondrial (EC 2.6.1.42, 2.6.1.6, 2.6.1.67), encoded by BAT1.
- H+ + 2 Pyruvate -> (S)-2-Acetolactate + CO2 in the mitochondria. Acetolactate synthase  mitochondrial (EC 2.2.1.6), encoded by ILV6 and ILV2.
- (S)-2-Acetolactate + H+ + Nicotinamide adenine dinucleotide phosphate - reduced -> (R)-2,3-Dihydroxy-3-methylbutanoate + Nicotinamide adenine dinucleotide phosphate in the mitochondria. Acetohydroxy acid isomeroreductase  mitochondrial (EC 1.1.1.383, 1.1.1.86), encoded by ILV5.
- (R)-2,3-Dihydroxy-3-methylbutanoate -> 3-Methyl-2-oxobutanoate + H2O in the mitochondria. Dihydroxy acid dehydratase  2 3 dihydroxy 3 methylbutanoate   mitochondrial (EC 4.2.1.9), encoded by ILV3.
- 3-Methyl-2-oxobutanoate + Acetyl-CoA + H2O -> 3-Carboxy-3-hydroxy-4-methylpentanoate + Coenzyme A + H+ in the mitochondria. 2 isopropylmalate synthase  mitochondrial (EC 2.3.3.13), encoded by LEU4.
- 2-Oxoglutarate + L-Isoleucine <-> (S)-3-Methyl-2-oxopentanoate + L-Glutamate in the cytosol. Isoleucine transaminase (EC 2.6.1.42), encoded by BAT2.
- 2-Oxoglutarate + L-Leucine <-> 4-Methyl-2-oxopentanoate + L-Glutamate in the cytosol. Leucine transaminase (EC 2.6.1.42, 2.6.1.6, 2.6.1.67), encoded by BAT2.
- 2-Oxoglutarate + L-Valine <-> 3-Methyl-2-oxobutanoate + L-Glutamate in the cytosol. Valine transaminase (EC 2.6.1.42, 2.6.1.6), encoded by BAT2.
- 3-Methyl-2-oxobutanoate + Acetyl-CoA + H2O -> 3-Carboxy-3-hydroxy-4-methylpentanoate + Coenzyme A + H+ in the cytosol. 2-isopropylmalate synthase (EC 2.3.3.13), encoded by LEU9 or LEU4.
- 2-Isopropylmaleate + H2O <-> 3-Carboxy-3-hydroxy-4-methylpentanoate in the cytosol. 2-isopropylmalate hydratase (EC 4.2.1.33), encoded by LEU1.
- 3-Carboxy-2-hydroxy-4-methylpentanoate + Nicotinamide adenine dinucleotide -> 3-Carboxy-4-methyl-2-oxopentanoate + H+ + Nicotinamide adenine dinucleotide - reduced in the cytosol. 3-isopropylmalate dehydrogenase (EC 1.1.1.85), encoded by LEU2.
- 3-Carboxy-4-methyl-2-oxopentanoate + H+ -> 4-Methyl-2-oxopentanoate + CO2 in the cytosol. 2-Oxo-4-methyl-3-carboxypentanoate decarboxylation (EC 1.1.1.85), encoded by BAT2.
- 3-Carboxy-2-hydroxy-4-methylpentanoate <-> 2-Isopropylmaleate + H2O in the cytosol. 3-isopropylmalate dehydratase (EC 4.2.1.33), encoded by LEU1.
- 3-Carboxy-4-methyl-2-oxopentanoate + H+ -> 4-Methyl-2-oxopentanoate + CO2 in the mitochondria. 2 oxo 4 methyl 3 carboxypentanoate decarboxylation (EC 1.1.1.85), encoded by BAT1.
- L-Threonine -> 2-Oxobutanoate + Ammonium in the cytosol. L-threonine deaminase (EC 4.3.1.19), encoded by CHA1 or SRY1.
- 2-Oxoglutarate + L-Valine -> 3-Methyl-2-oxobutanoate + L-Glutamate in the mitochondria. Valine transaminase  mitochondiral (EC 2.6.1.42, 2.6.1.6), encoded by BAT1.